Steroid degradation in Gluconacetobacter diazotrophicus (strain ATCC 49037 / DSM 5601 / PAl5)
Subsystem of Path2Models BMID000000142599, a genome-scale metabolic model of Gluconacetobacter diazotrophicus (strain ATCC 49037 / DSM 5601 / PAl5). It holds 6 reactions.
The model assigns no subsystems; reactions are grouped by the KEGG pathway of their KEGG reaction, so a group may be only a fragment of its pathway. Arrows are two-way because the pipeline did not curate directions.

1. 4,5:9,10-diseco-3-hydroxy-5,9,17-trioxoandrosta-1(10),2-diene-4-oate hydrolase ( (2Z,4Z)-2-hydroxyhexa-2,4-dienoate-forming) (MNXR61251_i), EC 3.7.1.17
   H2O + 3-Hydroxy-5,9,17-trioxo-4,5:9,10-disecoandrosta-1(10),2-dien-4-oate <=> H(+) + 2-Hydroxy-cis-hex-2,4-dienoate + 9,17-dioxo-1,2,3,4,10,19-hexanorandrostan-5-oate  (intracellular)

2. 3,4-Dihydroxy-9,10-secoandrosta-1,3,5(10)-triene-9,17-dione:oxygen 4,5-oxidoreductase (decyclizing) (MNXR56775_i), EC 1.13.11.25
   H(+) + 3-Hydroxy-5,9,17-trioxo-4,5:9,10-disecoandrosta-1(10),2-dien-4-oate <=> 3,4-dihydroxy-9,10-secoandrosta-1,3,5(10)-triene-9,17-dione + dioxygen  (intracellular)

3. 3-hydroxy-9,10-secoandrosta-1,3,5(10)-triene-9,17-dione,FMNH2:oxygen oxidoreductase (MNXR61233_i), EC 1.14.14.12
   H(+) + H2O + 3,4-dihydroxy-9,10-secoandrosta-1,3,5(10)-triene-9,17-dione + flavin mononucleotide <=> FMNH2 + dioxygen + 3-hydroxy-9,10-secoandrosta-1,3,5(10)-triene-9,17-dione  (intracellular)

4. R09885 (MNXR19078_i)
   3-hydroxy-9,10-secoandrosta-1,3,5(10)-triene-9,17-dione <=> 9alpha-hydroxyandrosta-1,4-diene-3,17-dione  (intracellular)

5. androsta-1,4-diene-3,17-dione,NADH:oxygen oxidoreductase (9alpha-hydroxylating) (MNXR19062_i), EC 1.14.13.142
   H2O + 9alpha-hydroxyandrosta-1,4-diene-3,17-dione + NAD(+) <=> H(+) + NADH(2-) + androsta-1,4-diene-3,17-dione + dioxygen  (intracellular)

6. androstenedione:acceptor Delta1-oxidoreductase (MNXR58216_i), EC 1.3.99.4
   androstenedione + an oxidized electron acceptor <=> AH2 + androsta-1,4-diene-3,17-dione  (intracellular)